One subsystem of KBase model GCF_000008805.1, a genome-scale metabolic model of Neisseria meningitidis MC58: 21 reactions and 11 genes.
The model file names no subsystems; reactions are grouped by the subsystem or pathway that their identifiers have in BiGG, VMH, KEGG or MetaCyc, so a group may be only a fragment of its pathway.

reaction | equation | compartment | EC | gene rule | PMID
Uroporphyrinogen I carboxy-lyase | 4 H+ + UroporphyrinogenI <-> 4 CO2 + CoproporphyrinogenI | cytosol | 4.1.1.37 | NMB0781 | -
5-aminolevulinate hydro-lyase (adding 5-aminolevulinate and cyclizing; porphobilinogen-forming) | 2 5-Aminolevulinate -> 2 H2O + H+ + Porphobilinogen | cytosol | 4.2.1.24 | NMB0801 | -
porphobilinogen:(4-[2-carboxyethyl]-3-[carboxymethyl]pyrrol-2-yl)methyltransferase (hydrolysing) | H2O + 4 Porphobilinogen -> 4 NH3 + Hydroxymethylbilane | cytosol | 2.5.1.61, 4.3.1.8 | NMB0539 | -
Hydroxymethylbilane hydro-lyase(cyclizing) | Hydroxymethylbilane <-> H2O + UroporphyrinogenIII | cytosol | 4.2.1.75 | NMB0777 | -
Uroporphyrinogen-III carboxy-lyase | 4 H+ + UroporphyrinogenIII <-> 4 CO2 + CoproporphyrinogenIII | cytosol | 4.1.1.37 | NMB0781 | -
coproporphyrinogen-III:S-adenosyl-L-methionine oxidoreductase(decarboxylating) | 2 S-Adenosyl-L-methionine + CoproporphyrinogenIII <-> 2 CO2 + 2 L-Methionine + ProtoporphyrinogenIX + 2 5'-Deoxyadenosine | cytosol | 1.3.98.3, 1.3.99.22 | NMB0379 | -
Protoporphyrinogen-IX:oxygen oxidoreductase | 3 O2 + 2 ProtoporphyrinogenIX -> 6 H2O + 2 Protoporphyrin | cytosol | 1.3.3.4 | - | -
protoheme ferro-lyase (protoporphyrin-forming) | Protoporphyrin + Fe2+ <-> Heme + 2 H+ | cytosol | 4.99.1.1 | NMB0718 | -
Coproporphyrinogen:oxygen oxidoreductase(decarboxylating) | O2 + 2 H+ + CoproporphyrinogenIII -> 2 H2O + 2 CO2 + ProtoporphyrinogenIX | cytosol | 1.3.3.3 | - | -
(S)-4-Amino-5-oxopentanoate 4,5-aminomutase | 5-Aminolevulinate <-> L-Glutamate1-semialdehyde | cytosol | 5.4.3.8 | NMB1864 | -
L-glutamate-semialdehyde: NADP+ oxidoreductase(L-glutamyl-tRNA(Glu)-forming) | NADPH + H+ + L-Glutamyl-tRNA-Glu <-> NADP + L-Glutamate1-semialdehyde + tRNA-Glu | cytosol | 1.2.1.70 | NMB0576 | -
L-Glutamate:tRNA(Glu) ligase (AMP-forming) | ATP + L-Glutamate + tRNA-Glu -> PPi + AMP + H+ + L-Glutamyl-tRNA-Glu | cytosol | 6.1.1.17, 6.1.1.24 | NMB0003 | -
S-Adenosyl-L-methionine:uroporphyrin-III C-methyltransferase | 2 H+ + Siroheme <-> Sirohydrochlorin + Fe2+ | cytosol | 4.99.1.4 | NMB1194 and NMB1156 | -
Fe(II):oxygen oxidoreductase | 2 H2O + 4 fe3 -> O2 + 4 H+ + 4 Fe2+ | cytosol | 1.16.3.1 | - | -
ATP:cobinamide Cobeta-adenosyltransferase | ATP + H+ + Cobinamide -> Triphosphate + Adenosyl cobinamide | cytosol | 2.5.1.17 | - | -
rxn04413 | GTP + Adenosyl cobinamide -> GDP + H+ + Adenosyl cobinamide phosphate | cytosol | 2.7.1.156 | - | -
Adenosyl cobinamide phosphate guanyltransferase | GTP + Adenosyl cobinamide phosphate -> PPi + H+ + Adenosylcobinamide-GDP | cytosol | 2.7.7.62 | - | -
Adenosylcobalamin 5'-phosphate synthase | alpha-Ribazole + Adenosylcobinamide-GDP -> H+ + GMP + Calomide | cytosol | 2.7.8.26 | - | -
S-Adenosyl-L-methionine:uroporphyrin-III C-methyltransferase | NAD + Precorrin 2 -> NADH + 2 H+ + Sirohydrochlorin | cytosol | 1.3.1.76 | - | -
Nicotinate-nucleotide:dimethylbenzimidazole phospho-D-ribosyltransferase | Nicotinate ribonucleotide + Dimethylbenzimidazole -> H+ + Niacin + alpha-Ribazole 5'-phosphate | cytosol | 2.4.2.21 | - | -
alpha-ribazole 5-phosphate phosphatase | H2O + alpha-Ribazole 5'-phosphate -> Phosphate + alpha-Ribazole | cytosol | 3.1.3.73 | - | -

Genes: NMB0781, NMB0539, NMB0777, NMB0003, NMB0801, NMB1864, NMB0379, NMB1194, NMB1156, NMB0576, NMB0718

Subsystem: Porphyrin and chlorophyll metabolism